EMBL GEMs Chryseobacterium antarcticum LMG 24720: Vitamins and Cofactor Biosynthesis
Organism: Chryseobacterium antarcticum LMG 24720
3 reactions and 2 genes.
The model file names no subsystems; reactions are grouped by the subsystem or pathway that their identifiers have in BiGG, VMH, KEGG or MetaCyc, so a group may be only a fragment of its pathway.

1. Oxygen Independent coproporphyrinogen-III oxidase (CPPPGOAN2)
   2 S-Adenosyl-L-methionine + Coproporphyrinogen III + 2 NADPH + 2 Ferredoxin (oxidized form 4:2) → 2 CO2 + 2 5'-Deoxyadenosine + 2 H+ + 2 L-Methionine + 2 NADP+ + Protoporphyrinogen IX + 2 Ferredoxin (reduced form 4:2)  (cytosol)
   Genes: WP_074726741.1

2. 5,10-methylenetetrahydrofolate reductase (FADH2) (MTHFR), EC 1.7.99.5
   FADH2 + H+ + 5,10-Methylenetetrahydrofolate → 5-Methyltetrahydrofolate + FAD  (cytosol)

3. Phosphopantothenate-cysteine ligase (PPNCL), EC 6.3.2.5
   D-4'-Phosphopantothenate + CTP + L-Cysteine → N-((R)-4-Phosphopantothenoyl)-L-cysteine + CDP + H+ + Phosphate  (cytosol)
   Genes: WP_034718278.1

Genes: WP_074726741.1, WP_034718278.1